AGORA2 Lachnospiraceae bacterium sp 5 1 63FAA: Arginine and proline metabolism
Organism: Lachnospiraceae bacterium sp 5 1 63FAA
13 reactions and 20 genes.
Reactions are grouped by the subsystem they have in other AGORA2 strains.

- N-acetyl-L-glutamate(2-) + ATP → N-acetyl-L-gamma-glutamyl phosphate(3-) + ADP in the cytoplasm. acetylglutamate kinase (EC 2.7.2.8), encoded by 658089.3.2792_19_1.peg. MetaNetX MNXR382.
- N(2)-acetyl-L-ornithine + Carbamoyl phosphate → N-Acetyl-L-citrulline + phosphate in the cytoplasm. N-acetylornithine carbamoyltransferase (EC 2.1.3.9), encoded by 658089.3.peg.2928. MetaNetX MNXR8742.
- N(2)-acetyl-L-ornithine + 2-Oxoglutarate ⇌ 2-acetamido-5-oxopentanoate + L-glutamate in the cytoplasm. acetylornithine transaminase (EC 2.6.1.11), encoded by 658089.3.2793_7.peg. MetaNetX MNXR30610.
- ATP + L-glutamate → ADP + L-Glutamate 5-phosphate in the cytoplasm. glutamate 5-kinase (EC 2.7.2.11), encoded by 658089.3.644.peg. MetaNetX MNXR32778.
- L-Glutamate 5-phosphate + H+ + NADPH ⇌ L-Glutamate 5-semialdehyde + NADP+ + phosphate in the cytoplasm. Glutamate-5-semialdehyde dehydrogenase, reversible (EC 1.2.1.41), encoded by 658089.3.642.peg. MetaNetX MNXR2454.
- Allophanate + H2O + 3 H+ → 2 CO2 + 2 Ammonium in the cytoplasm. allophanate hydrolase (EC 3.5.1.54), encoded by 658089.3.peg.1630 and 658089.3.peg.1631. MetaNetX MNXR81667.
- L-arginine + H+ → agmatinium(2+) + CO2 in the cytoplasm. arginine decarboxylase (EC 4.1.1.19), encoded by 658089.3.peg.2750 and 658089.3.peg.2751. MetaNetX MNXR778.
- 2-Oxoglutarate + erythro-4-hydroxy-L-glutamate(1-) → 4-hydroxy-2-oxoglutarate(2-) + L-glutamate in the cytoplasm. L-Erythro-4-Hydroxyglutamate:2-Oxoglutarate Aminotransferase (EC 2.6.1.1), encoded by 658089.3.peg.1219 or 658089.3.peg.1483 or (658089.3.peg.1877 and 658089.3.peg.1878) or 658089.3.peg.2120 or 658089.3.peg.585. MetaNetX MNXR33771.
- 4-hydroxy-2-oxoglutarate(2-) ⇌ glyoxylate + Pyruvate in the cytoplasm. 2-dehydro-3-deoxy-phosphogluconate aldolase (EC 4.1.2.14), encoded by 658089.3.peg.533. MetaNetX MNXR1487.
- 5-Methylthioadenosine + H2O → 5-Methylthio-D-ribose + Adenine in the cytoplasm. methylthioadenosine nucleosidase (EC 3.2.2.16), encoded by 658089.3.peg.2565. MetaNetX MNXR3638.
- H2O + 2 H+ + N-Carbamoylputrescine → CO2 + Ammonium + Putrescine in the cytoplasm. N-Carbamoylputrescine amidase (EC 3.5.1.53), encoded by 658089.3.peg.1150. MetaNetX MNXR82011.
- NADP+ + L-proline ⇌ 1-Pyrroline-5-carboxylate + 2 H+ + NADPH in the cytoplasm. L-ProlineNADP+ 5-oxidoreductase (EC 1.5.1.2), encoded by 658089.3.peg.1787 or 658089.3.peg.2644. MetaNetX MNXR7299.
- NAD+ + L-proline → 1-Pyrroline-5-carboxylate + 2 H+ + NADH in the cytoplasm. L-ProlineNAD+ 5-Oxidoreductase (EC 1.5.1.2, 1.5.99.8), encoded by 658089.3.peg.1787 or 658089.3.peg.2644. Rhea 14108; KEGG R01248; MetaNetX MNXR102303.

Genes: 658089.3.2792_19_1.peg, 658089.3.peg.2928, 658089.3.2793_7.peg, 658089.3.peg.1630, 658089.3.peg.1631, 658089.3.peg.2750, 658089.3.peg.2751, 658089.3.peg.533, 658089.3.peg.1219, 658089.3.peg.1483, 658089.3.peg.1877, 658089.3.peg.1878, 658089.3.peg.2120, 658089.3.peg.585, 658089.3.642.peg, 658089.3.644.peg, 658089.3.peg.2565, 658089.3.peg.1150, 658089.3.peg.1787, 658089.3.peg.2644